DvR_core_0626_SEED_model (TANG-Wentao/SRP_MetabolicModel): Purine metabolism
Organism: an organism or community that the file does not name
3 reactions and 2 genes.
The model file names no subsystems; reactions are grouped by the subsystem or pathway that their identifiers have in BiGG, VMH, KEGG or MetaCyc, so a group may be only a fragment of its pathway.

reaction | equation | compartment | EC | gene rule | PMID
rxn00062_c0: ATP phosphohydrolase (protein-secreting) | H2O + ATP → H+ + ADP + Phosphate | cytosol_0 | 3.6.1.3, 3.6.3.15, 3.6.3.50, 3.6.3.51, 3.6.3.52, 3.6.4.1, 3.6.4.10, 3.6.4.11, 3.6.4.12, 3.6.4.13, 3.6.4.2, 3.6.4.4, 3.6.4.5, 3.6.4.6, 3.6.4.7, 3.6.4.8, 3.6.4.9 | unknown gene | -
rxn00097_c0: ATP:AMP phosphotransferase | H+ + ATP + AMP → 2 ADP | cytosol_0 | 2.7.4.3 | DEVAL_RS06935 | -
rxn00379_c0: ATP:sulfate adenylyltransferase | ATP + Sulfate → PPi + APS | cytosol_0 | 2.7.7.4 | DEVAL_RS06030 | -

Genes: DEVAL_RS06935, DEVAL_RS06030